# alpha-Linolenic acid metabolism - Pseudomonas aeruginosa UCBPP-PA14
KEGG pathway pau00592
Organism: Pseudomonas aeruginosa UCBPP-PA14 (Prokaryotes > Bacteria > other Gammaproteobacteria > Pseudomonas)
The steps and any description are KEGG's general ones. This genome's genes are matched to them by orthology.
Class: Metabolism > Lipid metabolism

Reactions:
3-Oxo-OPC8-CoA => OPC6-CoA. OPC6-CoA + Acetyl-CoA <=> CoA + 3-Oxo-OPC8-CoA (R07891, EC 2.3.1.16). Catalysed by acetyl-CoA acyltransferase: phaA (PA14_26010), foaB (PA14_25090), PA14_19430.
3-Oxo-OPC6-CoA => OPC4-CoA. OPC4-CoA + Acetyl-CoA <=> CoA + 3-Oxo-OPC6-CoA (R07895, EC 2.3.1.16). Catalysed by acetyl-CoA acyltransferase: phaA, foaB, PA14_19430.
3-Oxo-OPC4-CoA => (+)-7-Isojasmonic acid CoA. (+)-7-Isojasmonic acid CoA + Acetyl-CoA <=> CoA + 3-Oxo-OPC4-CoA (R07899, EC 2.3.1.16). Catalysed by acetyl-CoA acyltransferase: phaA, foaB, PA14_19430.
